all_models_refined (auz107/DS_Lab): genome-scale metabolic model of Rhizobium etli
File all_models_refined.mat in the GitHub repository auz107/DS_Lab.

The model has 391 reactions, 371 metabolites and 363 genes. Metabolites by compartment: cytosol 358, extracellular space 13.
The model file names no subsystems; reactions are grouped by the subsystem or pathway that their identifiers have in BiGG, VMH, KEGG or MetaCyc, so a group may be only a fragment of its pathway.

Subsystems (reactions, genes):
- Reactions with no subsystem: 62, 61
- Nucleotide Salvage Pathway: 49, 23
- Cofactor and Prosthetic Group Biosynthesis: 24, 22
- tRNA charging: 18, 23
- Arginine and proline metabolism: 17, 26
- Purine and Pyrimidine Biosynthesis: 13, 17
- Valine, leucine, and isoleucine metabolism: 13, 23
- Glycolysis / Gluconeogenesis: 13, 12
- Tyrosine, Tryptophan, and Phenylalanine Metabolism: 13, 22
- Exchange and demand reactions: 13, 0
- Pentose phosphate pathway: 10, 14
- Threonine and Lysine Metabolism: 10, 16
- Histidine metabolism: 10, 9
- Citric Acid Cycle: 9, 15
- Methionine Metabolism: 9, 11
- Transport: 8, 0
- Alanine and Aspartate Metabolism: 7, 12
- Transport, extracellular: 6, 2
- Anaplerotic Reactions: 4, 2
- Alternate Carbon Metabolism: 4, 2
- Cell Envelope Biosynthesis: 4, 5
- Glutamate metabolism: 4, 7
- Glycine, serine, alanine, and threonine metabolism: 4, 5
- NAD Metabolism: 4, 4
- Nucleotides: 4, 5
- Pyrimidine catabolism: 4, 2
- Membrane Lipid Metabolism: 3, 14
- Glycine and Serine Metabolism: 3, 4
- Purine synthesis: 3, 4
- Butanoate metabolism: 2, 1
- Oxidative Phosphorylation: 2, 5
- Fatty Acid Metabolism: 2, 0
- Cysteine Metabolism: 2, 3
- Methionine and cysteine metabolism: 2, 3
- Phenylalanine, tyrosine and tryptophan biosynthesis: 2, 2
- Sulfur metabolism: 2, 3
- Amino Acid Metabolism: 2, 5
- UREA CYCLE: 2, 4
- Glutathione metabolism: 1, 1
- Other: 1, 0
- Amino acids and related molecules: 1, 4
- Biomass and maintenance functions: 1, 0
- Nitrogen metabolism: 1, 0
- Citrate cycle (TCA cycle): 1, 1
- Fatty acid activation: 1, 3
- Other Amino Acid Metabolism: 1, 2
- Glycine, serine and threonine metabolism: 1, 1
- TCA cycle: 1, 1
- Inositol Metabolism: 1, 1
- Central Metabolism: 1, 2
- Carbohydrates and related molecules: 1, 0
- Vitamin B2 metabolism: 1, 1
- Energy Metabolism: 1, 0
- COA SYNTHESIS: 1, 1
- Vitamins & Cofactor Biosynthesis: 1, 2
- CoA Biosynthesis: 1, 1
- Tryptophan metabolism: 1, 1
- Homogentisate Pathway: 1, 1
- IMP Biosynthesis: 1, 2
- Pyrimidine metabolism: 1, 1
- Nucleotide Metabolism: 1, 2
- Alternate Carbon and Nitrogen source, Nucleotide Metabolism: 1, 1
- Riboflavin metabolism: 1, 1
- Transport of unknown mechanism: 1, 0
- Urea cycle/amino group metabolism: 1, 1
- Energy Production and Conversion: 1, 4